AGORA2 Enterococcus faecium HF50204: Glutamate metabolism
Organism: Enterococcus faecium HF50204
6 reactions and 6 genes.

- D-Glutamate ⇌ L-glutamate in the cytosol. glutamate racemase (EC 5.1.1.3), encoded by 1157484.3.1820.peg.
- 2-Oxoglutarate + L-alanine ⇌ L-glutamate + Pyruvate in the cytosol. L-Alanine Transaminase (EC 2.6.1.2), encoded by 1157484.3.1938.peg.
- ATP + L-glutamate + Ammonium → ADP + L-glutamine + H+ + phosphate in the cytosol. Glutamine Synthetase (EC 6.3.1.2), encoded by 1157484.3.2100_18.peg.
- L-glutamine + H2O → L-glutamate + Ammonium in the cytosol. glutaminase (EC 1.4.1.13, 1.4.7.1, 3.5.1.2, 3.5.1.38, 4.3.3.6, 6.3.4.2, 6.3.5.2, 6.3.5.4, 6.3.5.5), encoded by 1157484.3.1642.peg.
- L-glutamate + H+ → 4-Aminobutanoate + CO2 in the cytosol. Glutamate Decarboxylase (EC 4.1.1.15), encoded by SSC_RS06725.
- L-glutamate + H2O + NADP+ ⇌ 2-Oxoglutarate + H+ + NADPH + Ammonium in the cytosol. glutamate dehydrogenase (NADP) (EC 1.4.1.4), encoded by 1157484.3.1367_8.peg.

Genes: 1157484.3.1938.peg, 1157484.3.2100_18.peg, SSC_RS06725, 1157484.3.1367_8.peg, 1157484.3.1642.peg, 1157484.3.1820.peg